One subsystem of universal_model_io (krotlkpt/D_glgC_FBA), a genome-scale metabolic model of an organism or community that the file does not name: 15 reactions.
The model file names no subsystems; reactions are grouped by the subsystem or pathway that their identifiers have in BiGG, VMH, KEGG or MetaCyc, so a group may be only a fragment of its pathway.

1. UDP N acetylglucosamine acyltransferase  hydroxydecanoyl
   (R)-3-Hydroxydecanoyl-[acyl-carrier protein] + UDP-N-acetyl-D-glucosamine -> Acyl carrier protein + UDP 3 O 3 hydroxydecanoyl N acetylglucosamine  (cytosol)

2. UDP 3 O acetylglucosamine deacetylase  hydroxydecanoil
   H2O + UDP 3 O 3 hydroxydecanoyl N acetylglucosamine -> Acetate + UDP 3 O 3 hydroxydecanoyl D glucosamine  (cytosol)

3. UDP 3 O  3 hydroxymyristoyl glucosamine acyltransferase
   (R)-3-Hydroxydodecanoyl-[acyl-carrier protein] + UDP 3 O 3 hydroxydecanoyl D glucosamine -> Acyl carrier protein + H+ + UDP 2 3 3 hydroxydode decanoyl glucosamine  (cytosol)

4. Lipid A disaccaride synthase
   2 3 3 hydroxydode decanoyl beta D glucosaminyl 1 phosphate + UDP 2 3 3 hydroxydode decanoyl glucosamine -> H+ + Lipid A Disaccharide dode and decanoyl + UDP C9H11N2O12P2  (cytosol)

5. Tetraacyldisaccharide 4 kinase
   ATP C10H12N5O13P3 + Lipid A Disaccharide dode and decanoyl -> ADP C10H12N5O10P2 + H+ + Lipid IV A pseudomonas 2 3 2 3 Bis beta hydroxydeca dodecayl D glucosaminyl 1 6 beta D glucosamine 1 4 bisphosphate  (cytosol)

6. Endotoxin Synthesis  lauroyl transferase kdo independent
   Dodecanoyl-ACP (n-C12:0ACP) + Lipid IV A pseudomonas 2 3 2 3 Bis beta hydroxydeca dodecayl D glucosaminyl 1 6 beta D glucosamine 1 4 bisphosphate -> Acyl carrier protein + Lipid IV A with laurate  (cytosol)

7. Endotoxin Synthesis  myristoyl transferase  2  kdo independent
   Dodecanoyl-ACP (n-C12:0ACP) + Lipid IV A with laurate -> Acyl carrier protein + Lipid A without kdo  (cytosol)

8. 3 deoxy D manno octulosonic acid transferase
   CMP-3-deoxy-D-manno-octulosonate + Lipid IV A pseudomonas 2 3 2 3 Bis beta hydroxydeca dodecayl D glucosaminyl 1 6 beta D glucosamine 1 4 bisphosphate -> CMP C9H12N3O8P + H+ + KDO lipid IV A pseudomonas  (cytosol)

9. 3 deoxy D manno octulosonic acid transferase
   CMP-3-deoxy-D-manno-octulosonate + KDO lipid IV A pseudomonas -> CMP C9H12N3O8P + H+ + KDO 2 lipid IV A pseudomonas  (cytosol)

10. Endotoxin Synthesis  lauroyl transferase
   Dodecanoyl-ACP (n-C12:0ACP) + KDO 2 lipid IV A pseudomonas -> Acyl carrier protein + KDO 2 lipid IV A kt with laurate  (cytosol)

11. Endotoxin Synthesis  myristoyl transferase
   Dodecanoyl-ACP (n-C12:0ACP) + KDO 2 lipid IV A kt with laurate -> Acyl carrier protein + KDO 2 lipid A  (cytosol)

12. Kdo 2  hexa acyl lipid A hydroxylase
   2 2-Oxoglutarate + KDO 2 lipid A + 2 O2 -> 2 CO2 + KDO 2 lipid A hydroxilated + 2 Succinate  (cytosol)

13. Heptosyltransferase I  LPS core synthesis
   ADP-L-glycero-D-manno-heptose + KDO 2 lipid A hydroxilated -> ADP C10H12N5O10P2 + H+ + Heptosyl kdo2 lipidA from pseudomonas  (cytosol)

14. Heptosyltransferase II  LPS core synthesis
   ADP-L-glycero-D-manno-heptose + Heptosyl kdo2 lipidA from pseudomonas -> ADP C10H12N5O10P2 + H+ + Heptosyl heptosyl kdo2 lipidA from pseudomonas  (cytosol)

15. UDP sugar hydrolase pseudomonas specific
   H2O + UDP 2 3 3 hydroxydode decanoyl glucosamine -> 2 H+ + 2 3 3 hydroxydode decanoyl beta D glucosaminyl 1 phosphate + UMP C9H11N2O9P  (cytosol)

Subsystem: Cell Envelope Biosynthesis, Lipid A Biosynthesis